One subsystem of AGORA2 Helicobacter pylori Hp H 4, a genome-scale metabolic model of Helicobacter pylori Hp H 4, version 2.01: 13 reactions and 20 genes.
Reactions are grouped by the subsystem they have in other AGORA2 strains.

reaction | equation | compartment | EC | gene rule | PMID
Acetyl Coenzyme A C-Acetyltransferase | 2 Acetyl-CoA ⇌ Acetoacetyl-CoA + CoA | cytoplasm | 2.3.1.9 | DV46_RS08145 or WP_002205950.1 or DV46_RS08145 | -
2-Aminomuconate Reductase | 2-aminomuconate(2-) + H2O + H+ + NADPH → 2-oxoadipate(2-) + NADP+ + Ammonium | cytoplasm | 1.5.1.- | WP_001169388.1 | -
anthranilate synthase | chorismate + L-glutamine → anthranilate + L-glutamate + H+ + Pyruvate | cytoplasm | 4.1.3.27 | 992060.3.1418_2.peg or 992060.3.1419_1.peg | -
anthranilate phosphoribosyltransferase | anthranilate + 5-Phospho-alpha-D-ribose 1-diphosphate → Diphosphate + N-(5-Phospho-D-ribosyl)anthranilate | cytoplasm | 2.4.2.18 | 992060.3.1417_5.peg | -
phosphoribosylanthranilate isomerase | N-(5-Phospho-D-ribosyl)anthranilate ⇌ 1-(2-Carboxyphenylamino)-1-deoxy-D-ribulose 5-phosphate | cytoplasm | 5.3.1.24 | 992060.3.1416_9_6.peg | -
indole-3-glycerol-phosphate synthase | 1-(2-Carboxyphenylamino)-1-deoxy-D-ribulose 5-phosphate + H+ → C-(3-Indolyl)-glycerol 3-phosphate + CO2 + H2O | cytoplasm | 4.1.1.48 | 992060.3.1416_9_6.peg | -
tryptophan synthase (indoleglycerol phosphate) | C-(3-Indolyl)-glycerol 3-phosphate + L-serine → Glyceraldehyde 3-phosphate + H2O + L-tryptophan | cytoplasm | 4.2.1.20 | 992060.3.1414_10.peg or 992060.3.1415_11.peg | -
(1S,2R)-1-C-(indol-3-yl)glycerol 3-phosphate | C-(3-Indolyl)-glycerol 3-phosphate ⇌ Glyceraldehyde 3-phosphate + Indole | cytoplasm | 4.2.1.20 | (DV46_RS08960 and DV46_RS08965) or DV46_RS03565 | -
tryptophan synthase (indole) | Indole + L-serine → H2O + L-tryptophan | cytoplasm | 4.2.1.122, 4.2.1.20 | (DV46_RS08960 and DV46_RS08965) or DV46_RS03565 | -
anthranilate synthase 2 | chorismate + Ammonium → anthranilate + H2O + H+ + Pyruvate | cytoplasm | 4.1.3.27 | DV46_RS08985 and DV46_RS08980 | -
5-(2-Formylethyl)-4,6-dihydroxypicolinate: NADP+ Oxidoreductase | 5-(beta-Formylethyl)-4,6-dihydroxypicolinate + H2O + NADP+ ⇌ 5-(beta-Carboxyethyl)-4,6-dihydroxypicolinate + 2 H+ + NADPH | cytoplasm | - | DV46_RS08485 or WP_000860906.1 | -
5-(2-Formylethyl)-4,6-dihydroxypicolinate: NAD+ Oxidoreductase | 5-(beta-Formylethyl)-4,6-dihydroxypicolinate + H2O + NAD+ ⇌ 5-(beta-Carboxyethyl)-4,6-dihydroxypicolinate + 2 H+ + NADH | cytoplasm | - | DV46_RS08485 or WP_000860906.1 | -
Catalase | 2 3-hydroxyanthranilate + 4 O2 → Cinnavalininate + 2 Hydrogen peroxide + 4 H+ + 2 superoxide | cytoplasm | 1.11.1.6 | DV46_RS06340 or DV46_RS05005 or WP_000247380.1 or WP_000719613.1 | -

Subsystem: Tryptophan metabolism